A KEGG organism pathway
Organism: Campylobacter concisus ATCC 33237 (Prokaryotes > Bacteria > Campylobacterota > Campylobacter)
Genes are placed on KEGG's reference pathway by orthology. The organism may not use every step.

## Interactions and regulation (reference wiring, genes placed by orthology)
- Key: -> activation, -| inhibition, => induced expression, =| repressed expression, --- binding, -+- dissociation, ..> indirect effect, -/- lost interaction, ... state change.
- moaD -> moaE
- thiS -> thiF

## Genes
- iscS (CCON33237_0241): cysteine desulfurase/aminotransferase (IscS/NifS) [K04487; EC 2.8.1.7]
- CCON33237_0029: putative tRNA(5-methylaminomethyl-2-thiouridylate) methyltransferase [K00566; EC 2.8.1.13]
- mnmA (CCON33237_0530): tRNA U34 2-thiouridylase [K00566; EC 2.8.1.13]
- moaE (CCON33237_0324): molybdopterin synthase, large subunit [K03635; EC 2.8.1.12]
- moaA (CCON33237_0248): molybdenum cofactor biosynthesis protein A [K03639; EC 4.1.99.22]
- moaD (CCON33237_0325): molybdopterin synthase, small subunit [K03636]
- moaC (CCON33237_1711): molybdenum cofactor biosynthesis protein C [K03637; EC 4.6.1.17]
- mogA (CCON33237_0906): molybdopterin adenylyltransferase [K03831; EC 2.7.7.75]
- thiS (CCON33237_0912): thiamin biosynthesis protein [K03154]
- thiF (CCON33237_0911): ThiS adenylyltransferase [K03148; EC 2.7.7.73]

Name of this pathway: Sulfur relay system - Campylobacter concisus ATCC 33237
KEGG pathway ccoc04122
Class: Genetic Information Processing > Folding, sorting and degradation
